Cardiolipin Biosynthesis CL(i-12:0/i-13:0/a-21:0/24:0) (SMP0495769)

Organism: Mus musculus
Category: Metabolite Pathway / Metabolic

Summary:
Cardiolipin (CL) is an important component of the inner mitochondrial membrane where it constitutes about 20% of the total lipid composition. It is essential for the optimal function of numerous enzymes that are involved in mitochondrial energy metabolism (Wikipedia). Cardiolipin biosynthesis occurs mainly in the mitochondria, but there also exists an alternative synthesis route for CDP-diacylglycerol that takes place in the endoplasmic reticulum. This second route may supplement this pathway. All membrane-localized enzymes are coloured dark green in the image. First, dihydroxyacetone phosphate (or glycerone phosphate) from glycolysis is used by the cytosolic enzyme glycerol-3-phosphate dehydrogenase [NAD(+)] to synthesize sn-glycerol 3-phosphate. Second, the mitochondrial outer membrane enzyme glycerol-3-phosphate acyltransferase esterifies an acyl-group to the sn-1 position of sn-glycerol 3-phosphate to form 1-acyl-sn-glycerol 3-phosphate (lysophosphatidic acid or LPA). Third, the enzyme 1-acyl-sn-glycerol-3-phosphate acyltransferase converts LPA into phosphatidic acid (PA or 1,2-diacyl-sn-glycerol 3-phosphate) by esterifying an acyl-group to the sn-2 position of the glycerol backbone. PA is then transferred to the inner mitochondrial membrane to continue cardiolipin synthesis. Fourth, magnesium-dependent phosphatidate cytidylyltransferase catalyzes the conversion of PA into CDP-diacylglycerol. Fifth, CDP-diacylglycerol--glycerol-3-phosphate 3-phosphatidyltransferase synthesizes phosphatidylglycerophosphate (PGP). Sixth, phosphatidylglycerophosphatase and protein-tyrosine phosphatase dephosphorylates PGP to form phosphatidylglycerol (PG). Last, cardiolipin synthase catalyzes the synthesis of cardiolipin by transferring a phosphatidyl group from a second CDP-diacylglycerol to PG. It requires a divalent metal cation cofactor.

Reactions among these elements:
1. Dihydroxyacetone phosphate + NADH => Glycerol 3-phosphate + NAD; catalysed by Glycerol-3-phosphate dehydrogenase [NAD(+)], cytoplasmic (Gpd1)
2. Isododecanoyl-CoA + Glycerol 3-phosphate => Coenzyme A + LysoPA(i-12:0/0:0); catalysed by Glycerol-3-phosphate acyltransferase
3. LysoPA(i-12:0/0:0) + Isotridecanoyl-CoA => PA(i-12:0/i-13:0) + Coenzyme A; catalysed by 1-Acyl-sn-glycerol-3-phosphate acyltransferase epsilon
4. Cytidine triphosphate + PA(i-12:0/i-13:0) => Pyrophosphate + CDP-DG(i-12:0/i-13:0); catalysed by Phosphatidate cytidylyltransferase 2
5. CDP-DG(i-12:0/i-13:0) + Glycerol 3-phosphate => PGP(i-12:0/i-13:0) + Cytidine monophosphate; catalysed by CDP-diacylglycerol--glycerol-3-phosphate 3-phosphatidyltransferase, mitochondrial

Proteins:
Glycerol-3-phosphate dehydrogenase [NAD(+)], cytoplasmic (Gpd1, P13707); Glycerol-3-phosphate dehydrogenase [NAD(+)], cytoplasmic (Gpd1, Q5DTS5); 1-Acyl-sn-glycerol-3-phosphate acyltransferase epsilon (Agpat5, Q9D1E8); 1-acyl-sn-glycerol-3-phosphate acyltransferase epsilon (Agpat5, Q8CGN6); Phosphatidate cytidylyltransferase 2 (Cds2, Q99L43); Phosphatidate cytidylyltransferase 2 (Cds2, Q6NSU1); CDP-diacylglycerol--glycerol-3-phosphate 3-phosphatidyltransferase, mitochondrial (Pgs1, Q8BHF7); CDP-diacylglycerol--glycerol-3-phosphate 3-phosphatidyltransferase, mitochondrial (Pgs1, Q8R4R7); Phosphatidylglycerophosphatase and protein-tyrosine phosphatase 1 (Ptpmt1, Q66GT5); Phosphatidylglycerophosphatase and protein-tyrosine phosphatase 1 (Ptpmt1, Q9D622); Glycerol-3-phosphate acyltransferase; Cardiolipin synthase

Genes in the diagram:
Gpam, Crls1

Metabolites:
CDP-DG(i-12:0/i-13:0); Coenzyme A; Cytidine monophosphate; Cytidine triphosphate; Dihydroxyacetone phosphate; Glycerol 3-phosphate; Hydrogen Ion; Isododecanoyl-CoA; Isotridecanoyl-CoA; LysoPA(i-12:0/0:0); NAD; NADH; PA(i-12:0/i-13:0); PG(16:0/16:0); PGP(i-12:0/i-13:0); Phosphate; Pyrophosphate; Water

References:
PMID 3027100, PMID 3755721, PMID 3015943, PMID 1721057, PMID 16682971, PMID 16141072